873533.3 (emmamglass/ProbioticsAndWomensHealth): Pyruvate metabolism
Organism: Hoylesella oralis ATCC 33269
9 reactions and 11 genes.
The model file names no subsystems; reactions are grouped by the subsystem or pathway that their identifiers have in BiGG, VMH, KEGG or MetaCyc, so a group may be only a fragment of its pathway.
Gene identifiers with a prefix, such as peo:AS203_06735, appear to be sequence matches in KEGG and can belong to other species.

1. Glyoxalase Ii (rxn33079_c), EC 3.1.2.6
   (R)-S-Lactoylglutathione + H2O <=> D-Lactate + GSH + H+  (cytosol)
   Genes: peo:AS203_06735 or rhoz:GXP67_02555 or acit:HPK19_01350

2. 'malic' enzyme (rxn37872_c), EC 1.1.1.38, 1.1.1.39
   NAD + L-Malate <=> NADH + CO2 + Pyruvate  (cytosol)
   Genes: cac:CA_C1589

3. NTP:pyruvate O2-phosphotransferase (rxn01667_c), EC 2.7.1.40
   NTP + Pyruvate <=> NDP + Phosphoenolpyruvate + H+  (cytosol)
   Genes: poc:NCTC13071_01636

4. ATP:pyruvate, water phosphotransferase (rxn33266_c), EC 2.7.9.2
   H2O + ATP + Pyruvate => Phosphate + AMP + Phosphoenolpyruvate + 3 H+  (cytosol)
   Genes: tte:TTE0164

5. Ppdk (rxn20655_c), EC 2.7.9.1
   ATP + Phosphate + Pyruvate => PPi + AMP + Phosphoenolpyruvate + 2 H+  (cytosol)
   Genes: peo:AS203_02335

6. Pyruvate Formate Lyase (rxn34258_c), EC 2.3.1.54
   CoA + Pyruvate <=> Acetyl-CoA + Formate  (cytosol)
   Genes: peo:AS203_10190

7. Acetyl Adenylate:Coa Acetyltransferase (rxn33484_c), EC 6.2.1.1
   CoA + Acetyl adenylate <=> AMP + Acetyl-CoA + H+  (cytosol)
   Genes: rch:RUM_09930 or pdt:Prede_0152

8. Malate Dehydrogenase (Oxaloacetate Decarboxylating) (Nadp+) (rxn27983_c), EC 1.1.1.40
   NADP + L-Malate <=> NADPH + CO2 + Pyruvate  (cytosol)
   Genes: pdt:Prede_0531

9. ATP:acetate adenylyltransferase (rxn32413_c), EC 6.2.1.1
   ATP + Acetate => Acetyl adenylate + PPi  (cytosol)
   Genes: rch:RUM_09930 or pdt:Prede_0152

Genes: poc:NCTC13071_01636, peo:AS203_06735, rhoz:GXP67_02555, acit:HPK19_01350, tte:TTE0164, cac:CA_C1589, peo:AS203_02335, peo:AS203_10190, rch:RUM_09930, pdt:Prede_0152, pdt:Prede_0531